Path2Models BMID000000140793: Styrene degradation
Organism: Methylibium petroleiphilum (strain PM1)
10 reactions and 19 genes.
The model assigns no subsystems; reactions are grouped by the KEGG pathway of their KEGG reaction, so a group may be only a fragment of its pathway. Arrows are two-way because the pipeline did not curate directions.

reaction | equation | compartment | EC | gene rule | PMID
Homogentisate:oxygen 1,2-oxidoreductase (decyclizing) | H(+) + 4-maleylacetoacetate <=> homogentisate + dioxygen | intracellular | 1.13.11.5 | Mpe_A0876 or MetaCyc_GHBE_885_MONOMER | -
R05404 | H(+) + 2-Hydroxy-6-oxoocta-2,4,7-trienoate <=> dioxygen + 3-Vinylcatechol | intracellular | 1.13.11.2 | Mpe_A2277 or Mpe_A3311 | -
2-phenylacetamide amidohydrolase | H(+) + H2O + 2-phenylacetamide <=> H(+) + NH4(+) + phenylacetate | intracellular | 3.5.1.4 | Mpe_A0772 or Mpe_A0982 or Mpe_A1980 or Mpe_A3614 | -
phenylacetonitrile aminohydrolase | 2 H2O + phenylacetonitrile <=> NH4(+) + phenylacetate | intracellular | 3.5.5.1 | Mpe_A0244 | -
R05551 | H2O + acrylamide <=> acrylate + NH4(+) | intracellular | 3.5.1.4, 3.5.1.49 | Mpe_A0772 or Mpe_A0982 or Mpe_A1980 or Mpe_A3614 or MetaCyc_GHBE_780_MONOMER or MetaCyc_GHBE_2006_MONOMER or MetaCyc_GHBE_3659_MONOMER | -
Acrylonitrile aminohydrolase | H(+) + 2 H2O + acrylonitrile <=> H(+) + acrylate + NH4(+) | intracellular | 3.5.5.1, 3.5.5.5, 3.5.5.7 | Mpe_A0993 or Mpe_A3478 or MetaCyc_GHBE_1002_MONOMER or MetaCyc_GHBE_3522_MONOMER | -
2-hydroxy-6-oxoocta-2,4,7-trienoate formylhydrolase | H2O + 2-Hydroxy-6-oxoocta-2,4,7-trienoate <=> H(+) + acrylate + 2-Hydroxy-2,4-pentadienoate | intracellular | 3.7.1.9 | Mpe_A2274 | -
acrylamide hydro-lyase | H2O + acrylonitrile <=> acrylamide | intracellular | 4.2.1.66, 4.2.1.84 | - | -
4-Maleylacetoacetate cis-trans-isomerase | 4-maleylacetoacetate <=> 4-fumarylacetoacetate(2-) | intracellular | 5.2.1.2 | MetaCyc_GHBE_1894_MONOMER | -
4-fumarylacetoacetate fumarylhydrolase | H2O + 4-fumarylacetoacetate(2-) <=> H(+) + acetoacetate + fumarate(2-) | intracellular | 3.7.1.2 | Mpe_A3633 | -